Fatty acid biosynthesis in Limosilactobacillus fermentum
Subsystem of Lactobacillus fermentum strain S13 (Tjmoutinho/Lactobacillus), a genome-scale metabolic model of Limosilactobacillus fermentum. It holds 18 reactions and 4 genes.
The model file names no subsystems; reactions are grouped by the subsystem or pathway that their identifiers have in BiGG, VMH, KEGG or MetaCyc, so a group may be only a fragment of its pathway.

- NADH + 2 H+ + (2E)-Dodecenoyl-[acp] → NAD + Dodecanoyl-ACP in the cytosol. Dodecanoyl-[acyl-carrier protein]:malonyl-CoA C-acyltransferase(decarboxylating, oxoacyl- and enoyl-reducing) (EC 1.3.1.9, 2.3.1.86), encoded by 1613_._138_._peg_._1252.
- Dodecanoyl-ACP + Malonyl-acyl-carrierprotein- → CO2 + 3-oxotetradecanoyl-acp + ACP in the cytosol. dodecanoyl-[acyl-carrier-protein]:malonyl-[acyl-carrier-protein] C-acyltransferase (decarboxylating) (EC 2.3.1.179, 2.3.1.180, 2.3.1.41), encoded by 1613_._138_._peg_._1242 and 1613_._138_._peg_._1246.
- CoA + H+ + hexadecanoyl-acp ⇌ Palmitoyl-CoA + ACP in the cytosol. [Acyl-carrier-protein] acetyltransferase, encoded by 1613_._138_._peg_._1244.
- H+ + Malonyl-CoA + ACP ⇌ CoA + Malonyl-acyl-carrierprotein- in the cytosol. Malonyl-CoA:[acyl-carrier-protein] S-malonyltransferase (EC 2.3.1.39, 2.3.1.85, 2.3.1.86), encoded by 1613_._138_._peg_._1244.
- Butyryl-ACP + Malonyl-acyl-carrierprotein- → CO2 + 3-Oxohexanoyl-[acp] + ACP in the cytosol. butyryl-[acyl-carrier protein]:malonyl-[acyl-carrier-protein] C-acyltransferase (decarboxylating) (EC 2.3.1.179, 2.3.1.180, 2.3.1.41), encoded by 1613_._138_._peg_._1242 and 1613_._138_._peg_._1246.
- Acetyl-CoA + ACP ⇌ CoA + Acetyl-ACP in the cytosol. acetyl-CoA:[acyl-carrier-protein] S-acetyltransferase (EC 2.3.1.179, 2.3.1.180, 2.3.1.38), encoded by 1613_._138_._peg_._1242 and 1613_._138_._peg_._1246.
- Malonyl-acyl-carrierprotein- + Acetyl-ACP → CO2 + Acetoacetyl-ACP + ACP in the cytosol. Acyl-[acyl-carrier-protein]:malonyl-[acyl-carrier-protein] C-acyltransferase (decarboxylating) (EC 2.3.1.179, 2.3.1.180, 2.3.1.41), encoded by 1613_._138_._peg_._1242 and 1613_._138_._peg_._1246.
- H+ + Hexanoyl-ACP + Malonyl-acyl-carrierprotein- → CO2 + 3-oxooctanoyl-acp + ACP in the cytosol. hexanoyl-[acyl-carrier protein]:malonyl-[acyl-carrier-protein] C-acyltransferase (decarboxylating) (EC 2.3.1.179, 2.3.1.180, 2.3.1.41), encoded by 1613_._138_._peg_._1242 and 1613_._138_._peg_._1246.
- Decanoyl-ACP + Malonyl-acyl-carrierprotein- → CO2 + 3-oxododecanoyl-acp + ACP in the cytosol. Decanoyl-[acyl-carrier protein]:malonyl-[acyl-carrier-protein] C-acyltransferase (decarboxylating) (EC 2.3.1.179, 2.3.1.180, 2.3.1.41), encoded by 1613_._138_._peg_._1242 and 1613_._138_._peg_._1246.
- Myristoyl-ACP + Malonyl-acyl-carrierprotein- → CO2 + 3-oxohexadecanoyl-acp + ACP in the cytosol. Tetradecanoyl-[acyl-carrier protein]:malonyl-[acyl-carrier-protein] C-acyltransferase (decarboxylating) (EC 2.3.1.179, 2.3.1.180, 2.3.1.41), encoded by 1613_._138_._peg_._1242 and 1613_._138_._peg_._1246.
- Octanoyl-ACP + Malonyl-acyl-carrierprotein- → CO2 + 3-oxodecanoyl-acp + ACP in the cytosol. Octanoyl-[acyl-carrier protein]:malonyl-[acyl-carrier-protein] C-acyltransferase (decarboxylating) (EC 2.3.1.179, 2.3.1.180, 2.3.1.41), encoded by 1613_._138_._peg_._1242 and 1613_._138_._peg_._1246.
- NADH + 2 H+ + (2E)-Decenoyl-[acp] → NAD + Decanoyl-ACP in the cytosol. Decanoyl-[acyl-carrier protein]:malonyl-CoA C-acyltransferase(decarboxylating, oxoacyl- and enoyl-reducing) (EC 1.3.1.9, 2.3.1.86), encoded by 1613_._138_._peg_._1252.
- NADH + 2 H+ + But-2-enoyl-[acyl-carrier protein] → NAD + Butyryl-ACP in the cytosol. Butyryl-[acyl-carrier protein]:malonyl-CoA C-acyltransferase(decarboxylating, oxoacyl- and enoyl-reducing) (EC 1.3.1.9, 2.3.1.86), encoded by 1613_._138_._peg_._1252.
- NADH + H+ + (2E)-Octadecenoyl-[acp] ⇌ NAD + Stearoyl-[acyl-carrier protein] in the cytosol. rxn07579 (EC 1.3.1.-, 1.3.1.9), encoded by 1613_._138_._peg_._1252.
- NADH + H+ + (2E)-Octenoyl-[acp] → NAD + Octanoyl-ACP in the cytosol. Octanoyl-[acyl-carrier protein]:malonyl-CoA C-acyltransferase(decarboxylating, oxoacyl- and enoyl-reducing) (EC 1.3.1.9, 2.3.1.86), encoded by 1613_._138_._peg_._1252.
- NADH + H+ + (2E)-Hexadecenoyl-[acp] → NAD + hexadecanoyl-acp in the cytosol. Hexadecanoyl-[acyl-carrier protein]:malonyl-CoA C-acyltransferase(decarboxylating, oxoacyl- and enoyl-reducing) (EC 1.3.1.9, 2.3.1.86), encoded by 1613_._138_._peg_._1252.
- NADH + 2 H+ + (2E)-Tetradecenoyl-[acp] → NAD + Myristoyl-ACP in the cytosol. Tetradecanoyl-[acyl-carrier protein]:malonyl-CoA C-acyltransferase(decarboxylating, oxoacyl- and enoyl-reducing) (EC 1.3.1.9, 2.3.1.86), encoded by 1613_._138_._peg_._1252.
- NADH + H+ + (2E)-Hexenoyl-[acp] → NAD + Hexanoyl-ACP in the cytosol. Hexanoyl-[acyl-carrier protein]:malonyl-CoA C-acyltransferase(decarboxylating, oxoacyl- and enoyl-reducing) (EC 1.3.1.9, 2.3.1.86), encoded by 1613_._138_._peg_._1252.